# Terpenoid backbone biosynthesis - Rhizobium rhizogenes K599
KEGG pathway aro00900
Organism: Rhizobium rhizogenes K599 (Prokaryotes > Bacteria > Alphaproteobacteria > Rhizobium)
Genes are placed on KEGG's reference pathway by orthology. The organism may not use every step.
Class: Metabolism > Metabolism of terpenoids and polyketides

Terpenoids, also known as isoprenoids, are a large class of natural products consisting of isoprene (C5) units. There are two biosynthetic pathways, the mevalonate pathway and the non-mevalonate pathway or the MEP/DOXP pathway, for the terpenoid building blocks: isopentenyl diphosphate (IPP) and dimethylallyl diphosphate (DMAPP). The action of prenyltransferases then generates higher-order building blocks: geranyl diphosphate (GPP), farsenyl diphosphate (FPP), and geranylgeranyl diphosphate (GGPP), which are the precursors of monoterpenoids (C10), sesquiterpenoids (C15), and diterpenoids (C20), respectively. Condensation of these building blocks gives rise to the precursors of sterols (C30) and carotenoids (C40). The MEP/DOXP pathway is absent in higher animals and fungi, but in green plants the MEP/DOXP and mevalonate pathways co-exist in separate cellular compartments. The MEP/DOXP pathway, operating in the plastids, is responsible for the formation of essential oil monoterpenes and linalyl acetate, some sesquiterpenes, diterpenes, and carotenoids and phytol. The mevalonate pathway, operating in the cytosol, gives rise to triterpenes, sterols, and most sesquiterpenes.

C5 isoprenoid biosynthesis, non-mevalonate pathway (module M00096, complete in this genome):
Step 1: D-Glyceraldehyde 3-phosphate + Pyruvate <=> 1-Deoxy-D-xylulose 5-phosphate. Pyruvate + D-Glyceraldehyde 3-phosphate <=> 1-Deoxy-D-xylulose 5-phosphate + CO2 (R05636, EC 2.2.1.7). Catalysed by 1-deoxy-D-xylulose-5-phosphate synthase: B0909_09755.
Step 2: 1-Deoxy-D-xylulose 5-phosphate => 2-C-Methyl-D-erythritol 4-phosphate. 2-C-Methyl-D-erythritol 4-phosphate + NADP+ <=> 1-Deoxy-D-xylulose 5-phosphate + NADPH + H+ (R05688, EC 1.1.1.267). Catalysed by 1-deoxy-D-xylulose-5-phosphate reductoisomerase: B0909_25085.
Step 3: 2-C-Methyl-D-erythritol 4-phosphate => 4-(Cytidine 5'-diphospho)-2-C-methyl-D-erythritol. 2-C-Methyl-D-erythritol 4-phosphate + CTP <=> 4-(Cytidine 5'-diphospho)-2-C-methyl-D-erythritol + Diphosphate (R05633, EC 2.7.7.60). Catalysed by 2-C-methyl-D-erythritol 4-phosphate cytidylyltransferase / 2-C-methyl-D-erythritol 2,4-cyclodiphosphate synthase: B0909_06335.
Step 4: 4-(Cytidine 5'-diphospho)-2-C-methyl-D-erythritol => 2-Phospho-4-(cytidine 5'-diphospho)-2-C-methyl-D-erythritol. 4-(Cytidine 5'-diphospho)-2-C-methyl-D-erythritol + ATP <=> 2-Phospho-4-(cytidine 5'-diphospho)-2-C-methyl-D-erythritol + ADP (R05634, EC 2.7.1.148). Catalysed by 4-diphosphocytidyl-2-C-methyl-D-erythritol kinase: B0909_10360.
Step 5: 2-Phospho-4-(cytidine 5'-diphospho)-2-C-methyl-D-erythritol => 2-C-Methyl-D-erythritol 2,4-cyclodiphosphate. 2-Phospho-4-(cytidine 5'-diphospho)-2-C-methyl-D-erythritol <=> 2-C-Methyl-D-erythritol 2,4-cyclodiphosphate + CMP (R05637, EC 4.6.1.12). Catalysed by 2-C-methyl-D-erythritol 4-phosphate cytidylyltransferase / 2-C-methyl-D-erythritol 2,4-cyclodiphosphate synthase: B0909_06335.
Step 6: 2-C-Methyl-D-erythritol 2,4-cyclodiphosphate => 1-Hydroxy-2-methyl-2-butenyl 4-diphosphate. 2-C-Methyl-D-erythritol 2,4-cyclodiphosphate + 2 Reduced ferredoxin <=> 1-Hydroxy-2-methyl-2-butenyl 4-diphosphate + H2O + 2 Oxidized ferredoxin (R08689, EC 1.17.7.1). Catalysed by (E)-4-hydroxy-3-methylbut-2-enyl-diphosphate synthase: B0909_25660. Alternatively: 1-Hydroxy-2-methyl-2-butenyl 4-diphosphate + H2O + Oxidized flavodoxin <=> 2-C-Methyl-D-erythritol 2,4-cyclodiphosphate + Reduced flavodoxin (R10859, EC 1.17.7.3). Catalysed by (E)-4-hydroxy-3-methylbut-2-enyl-diphosphate synthase: B0909_25660.
Step 7: 1-Hydroxy-2-methyl-2-butenyl 4-diphosphate => Isopentenyl diphosphate. 1-Hydroxy-2-methyl-2-butenyl 4-diphosphate + 2 Reduced ferredoxin + 2 H+ <=> Isopentenyl diphosphate + 2 Oxidized ferredoxin + H2O (R05884, EC 1.17.7.4). Catalysed by 4-hydroxy-3-methylbut-2-en-1-yl diphosphate reductase: ispH (B0909_09600).
Step 8: Isopentenyl diphosphate <=> Dimethylallyl diphosphate (R01123, EC 5.3.3.2). Catalysed by isopentenyl-diphosphate Delta-isomerase: B0909_24370.

C10-C20 isoprenoid biosynthesis, bacteria (module M00364, complete in this genome):
Step 1: Dimethylallyl diphosphate + Isopentenyl diphosphate => Geranyl diphosphate. Dimethylallyl diphosphate + Isopentenyl diphosphate <=> Diphosphate + Geranyl diphosphate (R01658, EC 2.5.1.1). Catalysed by farnesyl diphosphate synthase: B0909_25650.
Step 2: Geranyl diphosphate + Isopentenyl diphosphate => trans,trans-Farnesyl diphosphate. Geranyl diphosphate + Isopentenyl diphosphate <=> Diphosphate + trans,trans-Farnesyl diphosphate (R02003, EC 2.5.1.10). Catalysed by farnesyl diphosphate synthase: B0909_25650.
Step 3: trans,trans-Farnesyl diphosphate + Isopentenyl diphosphate => Geranylgeranyl diphosphate. Reaction R02061. No gene is listed for this step.

Further reactions:
* Acetyl-CoA <=> Acetoacetyl-CoA. 2 Acetyl-CoA <=> CoA + Acetoacetyl-CoA (R00238, EC 2.3.1.9). Catalysed by acetyl-CoA C-acetyltransferase: B0909_18910, B0909_11145, B0909_21255, B0909_25885.
* trans-Anhydromevalonate 5-phosphate => Isopentenyl phosphate. trans-Anhydromevalonate 5-phosphate <=> Isopentenyl phosphate + CO2 (R12895, EC 4.1.1.126). Catalysed by flavin prenyltransferase: B0909_15915.
* 1-Hydroxy-2-methyl-2-butenyl 4-diphosphate => Dimethylallyl diphosphate. Dimethylallyl diphosphate + 2 Oxidized ferredoxin + H2O <=> 1-Hydroxy-2-methyl-2-butenyl 4-diphosphate + 2 Reduced ferredoxin + 2 H+ (R08210, EC 1.17.7.4). Catalysed by 4-hydroxy-3-methylbut-2-en-1-yl diphosphate reductase: ispH.
* trans,trans-Farnesyl diphosphate => di-trans,poly-cis-Undecaprenyl diphosphate. trans,trans-Farnesyl diphosphate + 8 Isopentenyl diphosphate <=> di-trans,poly-cis-Undecaprenyl diphosphate + 8 Diphosphate (R06447, EC 2.5.1.31). Catalysed by undecaprenyl diphosphate synthase: B0909_06510.
* trans,trans-Farnesyl diphosphate => all-trans-Octaprenyl diphosphate. trans,trans-Farnesyl diphosphate + 5 Isopentenyl diphosphate <=> all-trans-Octaprenyl diphosphate + 5 Diphosphate (R09248, EC 2.5.1.90). Catalysed by octaprenyl-diphosphate synthase: B0909_10350.

Modules complete in this genome:
* C10-C20 isoprenoid biosynthesis, bacteria (M00364)
* C5 isoprenoid biosynthesis, non-mevalonate pathway (M00096)
